One subsystem of KBase model GCF_000195315.1, a genome-scale metabolic model of Coriobacterium glomerans PW2: 12 reactions and 5 genes.
The model file names no subsystems; reactions are grouped by the subsystem or pathway that their identifiers have in BiGG, VMH, KEGG or MetaCyc, so a group may be only a fragment of its pathway.

1. dimethyallyl diphosphate:NADP+ oxidoreductase, EC 1.17.1.2
   NADPH + H+ + 1-Hydroxy-2-methyl-2-butenyl 4-diphosphate -> H2O + NADP + DMAPP  (cytosol)
   Genes: CORGL_RS04635

2. Dimethylallyl-diphosphate:isopentenyl-diphosphate, EC 2.5.1.1
   Isopentenyldiphosphate + DMAPP -> PPi + H+ + Geranyldiphosphate  (cytosol)

3. Geranyl-diphosphate:isopentenyl-diphosphate geranyltrans-transferase, EC 2.5.1.10
   Isopentenyldiphosphate + Geranyldiphosphate -> PPi + H+ + Farnesyldiphosphate  (cytosol)

4. Undecaprenyl diphosphate synthase, EC 2.5.1.31
   8 Isopentenyldiphosphate + Farnesyldiphosphate <-> 8 PPi + 8 H+ + Bactoprenyl diphosphate  (cytosol)
   Genes: CORGL_RS04520

5. (2E,6E)-farnesyl-diphosphate:isopentenyl-diphosphate farnesyltranstransferase (adding 3 isopentenyl units), EC 2.5.1.83
   3 Isopentenyldiphosphate + Farnesyldiphosphate -> 3 PPi + 3 H+ + all-trans-Hexaprenyl diphosphate  (cytosol)

6. 1-Deoxy-D-xylulose-5-phosphate isomeroreductase, EC 1.1.1.267
   NADP + 2-C-methyl-D-erythritol4-phosphate <-> NADPH + H+ + 1-deoxy-D-xylulose5-phosphate  (cytosol)
   Genes: CORGL_RS04530

7. 1-hydroxy-2-methyl-2-(E)-butenyl 4-diphosphate reductase (dmpp), EC 1.17.1.2
   NADH + H+ + 1-Hydroxy-2-methyl-2-butenyl 4-diphosphate -> H2O + NAD + DMAPP  (cytosol)
   Genes: CORGL_RS04635

8. isopentenyl-diphosphate:NAD+ oxidoreductase, EC 1.17.1.2
   NADH + H+ + 1-Hydroxy-2-methyl-2-butenyl 4-diphosphate -> H2O + NAD + Isopentenyldiphosphate  (cytosol)
   Genes: CORGL_RS04635

9. CTP: 2-C-Methyl-D-erythritol 4-phosphate cytidylyltransferase, EC 2.7.7.60
   CTP + 2-C-methyl-D-erythritol4-phosphate <-> PPi + 4--cytidine5-diphospho-2-C-methyl-D-erythritol  (cytosol)
   Genes: CORGL_RS07085

10. ATP:4-(Cytidine 5'-diphospho)-2-C-methyl-D-erythritol 2-phosphotransferase, EC 2.7.1.148
   ATP + 4--cytidine5-diphospho-2-C-methyl-D-erythritol <-> ADP + H+ + 2-phospho-4--cytidine5-diphospho-2-C-methyl-D-erythritol  (cytosol)
   Genes: CORGL_RS07180

11. 2-Phospho-4-(cytidine 5'-diphospho)-2-C-methyl-D-erythritol CMP-lyase (cyclizing), EC 4.6.1.12
   2-phospho-4--cytidine5-diphospho-2-C-methyl-D-erythritol -> CMP + 2-C-methyl-D-erythritol2-4-cyclodiphosphate  (cytosol)

12. isopentenyl-diphosphate:NAD(P)+ oxidoreductase, EC 1.17.1.2
   NADPH + H+ + 1-Hydroxy-2-methyl-2-butenyl 4-diphosphate -> H2O + NADP + Isopentenyldiphosphate  (cytosol)
   Genes: CORGL_RS04635

Genes: CORGL_RS04635, CORGL_RS04530, CORGL_RS07180, CORGL_RS07085, CORGL_RS04520

Subsystem: Terpenoid backbone biosynthesis